One subsystem of Photorhabdus_luminescens_subsp._laumondii_TTO1_SEED_model (yw595/SEED), a genome-scale metabolic model of Photorhabdus laumondii subsp. laumondii TTO1: 9 reactions and 11 genes.

- H2O + L-Glutamine -> NH3 + L-Glutamate in the cytosol. L-Glutamine amidohydrolase (EC 3.5.1.38), encoded by peg.1108.
- ATP + NH3 + L-Glutamate -> ADP + Phosphate + L-Glutamine + H+ in the cytosol. L-Glutamate:ammonia ligase (ADP-forming) (EC 6.3.1.2), encoded by peg.224.
- H2O + ATP + L-Aspartate + L-Glutamine -> PPi + AMP + L-Glutamate + L-Asparagine in the cytosol. L-aspartate:L-glutamine amido-ligase (AMP-forming) (EC 6.3.5.4), encoded by peg.2628.
- L-Glutamate <-> D-Glutamate in the cytosol. L-Glutamate racemase (EC 5.1.1.3), encoded by peg.4519.
- 2-Oxoglutarate + L-Aspartate <-> L-Glutamate + Oxaloacetate in the cytosol. L-Aspartate:2-oxoglutarate aminotransferase (EC 2.6.1.1), encoded by peg.1653.
- NADP + 2 L-Glutamate <-> NADPH + 2-Oxoglutarate + L-Glutamine + H+ in the cytosol. L-Glutamate:NADP+ oxidoreductase (transaminating) (EC 1.4.1.13), encoded by peg.3832 and peg.3833.
- H2O + L-Asparagine -> NH3 + L-Aspartate in the cytosol. L-Asparagine amidohydrolase (EC 3.5.1.38), encoded by (peg.1529) or (peg.2414).
- L-Aspartate <-> NH3 + Fumarate in the cytosol. L-Aspartate ammonia-lyase (EC 4.3.1.1), encoded by peg.3950.
- ATP + NH3 + L-Aspartate -> PPi + AMP + L-Asparagine in the cytosol. L-Aspartate:ammonia ligase (AMP-forming) (EC 6.3.1.1, 6.3.5.4), encoded by peg.52.

Genes: peg.1108, peg.224, peg.4519, peg.3950, peg.1653, peg.2628, peg.1529, peg.2414, peg.3832, peg.3833, peg.52

Subsystem: Glutamine, Glutamate, Aspartate and Asparagine Biosynthesis